Galactose metabolism in Bifidobacterium longum (strain DJO10A)
Subsystem of Path2Models BMID000000140948, a genome-scale metabolic model of Bifidobacterium longum (strain DJO10A). It holds 22 reactions and 24 genes.
The model assigns no subsystems; reactions are grouped by the KEGG pathway of their KEGG reaction, so a group may be only a fragment of its pathway. Arrows are two-way because the pipeline did not curate directions.

- alpha-D-glucose 6-phosphate(2-) <-> alpha-D-glucose 1-phosphate(2-) in the intracellular. alpha-D-Glucose 1-phosphate 1,6-phosphomutase (EC 5.4.2.10, 5.4.2.2, 5.4.2.5, 5.4.2.6, 5.4.2.8), encoded by BLD_1755 or MetaCyc_GJB4_1817_MONOMER. KEGG R00959.
- H(+) + diphosphate(3-) + UDP-D-glucose(2-) <-> H(+) + UTP (3-) + alpha-D-glucose 1-phosphate(2-) in the intracellular. UTP:alpha-D-glucose-1-phosphate uridylyltransferase (EC 2.7.7.9), encoded by BLD_0464 or MetaCyc_GJB4_483_MONOMER. KEGG R00289.
- alpha-D-galactose 1-phosphate(2-) + UDP-D-glucose(2-) <-> alpha-D-glucose 1-phosphate(2-) + UDP-alpha-D-galactose in the intracellular. UDP-glucose:alpha-D-galactose-1-phosphate uridylyltransferase (EC 2.7.7.12), encoded by BLD_0974 or BLD_1767 or MetaCyc_GJB4_1004_MONOMER or MetaCyc_GJB4_1830_MONOMER. KEGG R00955.
- UDP-D-glucose(2-) <-> UDP-alpha-D-galactose in the intracellular. UDP-glucose 4-epimerase (EC 5.1.3.2), encoded by BLD_1768 or BLD_1836 or MetaCyc_GJB4_1831_MONOMER or MetaCyc_GJB4_1901_MONOMER. KEGG R00291.
- H(+) + diphosphate(3-) + UDP-alpha-D-galactose <-> H(+) + UTP (3-) + alpha-D-galactose 1-phosphate(2-) in the intracellular. UTP:alpha-D-galactose-1-phosphate uridylyltransferase (EC 2.7.7.10), encoded by BLD_0974 or BLD_1767 or MetaCyc_GJB4_483_MONOMER or MetaCyc_GJB4_1004_MONOMER or MetaCyc_GJB4_1830_MONOMER. KEGG R00502.
- H(+) + alpha-D-galactose 1-phosphate(2-) + ADP <-> ATP + D-galactopyranose in the intracellular. ATP:D-galactose 1-phosphotransferase (EC 2.7.1.6), encoded by BLD_0973. KEGG R01092.
- raffinose + D-galactopyranose <-> stachyose + H2O in the intracellular. R03634 (EC 3.2.1.22), encoded by BLD_1483. KEGG R03634, R06152.
- stachyose + H2O <-> beta-D-fructofuranose + manninotriose in the intracellular. Stachyose fructohydrolase (EC 3.2.1.26), encoded by BLD_0123. KEGG R03635, R06101.
- melibiose + D-galactopyranose <-> manninotriose + H2O in the intracellular. R05549 (EC 3.2.1.22), encoded by BLD_1483. KEGG R05549, R06096.
- sucrose + H2O <-> beta-D-fructofuranose + D-glucopyranose in the intracellular. sucrose glucohydrolase (EC 3.2.1.10, 3.2.1.20, 3.2.1.26, 3.2.1.48), encoded by BLD_1323 or BLD_1495 or BLD_1497. KEGG R00801, R06087.
- H2O + raffinose <-> melibiose + beta-D-fructofuranose in the intracellular. Raffinose fructohydrolase (EC 3.2.1.26), encoded by BLD_0123. KEGG R02410, R06100.
- melibiose + H2O <-> D-glucopyranose + D-galactopyranose in the intracellular. melibiose galactohydrolase (EC 3.2.1.20, 3.2.1.22), encoded by BLD_1483. KEGG R01101, R06091.
- H2O + raffinose <-> sucrose + D-galactopyranose in the intracellular. Raffinose galactohydrolase (EC 3.2.1.22), encoded by BLD_1483. KEGG R01103, R06070.
- H2O + 3-beta-D-galactosyl-sn-glycerol <-> alditol + D-galactopyranose in the intracellular. Galactosylglycerol galactohydrolase (EC 3.2.1.22), encoded by BLD_1483. KEGG R01104.
- H2O + Epimelibiose <-> D-mannopyranose + D-galactopyranose in the intracellular. Epimelibiose galactohydrolase (EC 3.2.1.22), encoded by BLD_1483. KEGG R01329, R06142.
- H2O + 1-O-β-D-glucopyranosyl-D-mannitol <-> D-glucitol + D-galactopyranose in the intracellular. Melibiitol galactohydrolase (EC 3.2.1.22), encoded by BLD_1483. KEGG R02926.
- H2O + alpha-D-galactosyl-(1->3)-1D-myo-inositol <-> myo-inositol + D-galactopyranose in the intracellular. 3-O-alpha-D-Galactosyl-1D-myo-inositol galactohydrolase (EC 3.2.1.22), encoded by BLD_1483. KEGG R01194, R06093.
- H2O + lactose <-> D-galactopyranose + alpha-D-glucose in the intracellular. Lactose galactohydrolase (EC 3.2.1.108, 3.2.1.23), encoded by BLD_0729. KEGG R01678, R06098.
- H(+) + alpha-D-glucose 6-phosphate(2-) + ADP <-> ATP + alpha-D-glucose in the intracellular. ATP:alpha-D-glucose 6-phosphotransferase (EC 2.7.1.1, 2.7.1.2), encoded by BLD_1856 or BLD_0060. KEGG R01786.
- H2O + alpha-D-glucose 6-phosphate(2-) <-> phosphate + alpha-D-glucose in the intracellular. alpha-D-Glucose 6-phosphate phosphohydrolase (EC 3.1.3.9), encoded by BLD_0060 or BLD_1856. KEGG R01788.
- H2O + galactan <-> galactan + D-galactopyranose in the intracellular. Galactan galactohydrolase (EC 3.2.1.23), encoded by BLD_0729 or BLD_0926 or BLD_1005. KEGG R01105, R06202.
- UDP-alpha-D-galactose <-> UDP-alpha-D-galactofuranose in the intracellular. UDP-D-galactopyranose furanomutase (EC 5.4.99.9), encoded by MetaCyc_GJB4_1632_MONOMER. KEGG R00505.

Genes: BLD_1755, MetaCyc_GJB4_1817_MONOMER, BLD_1856, BLD_0060, BLD_0464, MetaCyc_GJB4_483_MONOMER, BLD_1483, BLD_0123, BLD_1323, BLD_1495, BLD_1497, BLD_0729, BLD_1768, BLD_1836, MetaCyc_GJB4_1831_MONOMER, MetaCyc_GJB4_1901_MONOMER, BLD_0974, BLD_1767, MetaCyc_GJB4_1004_MONOMER, MetaCyc_GJB4_1830_MONOMER, BLD_0973, BLD_0926, BLD_1005, MetaCyc_GJB4_1632_MONOMER